SRR9275060.asm1 (Gibbons-Lab/2021_microbiome_course_data): PHAs Metabolism
Organism: an organism or community that the file does not name
94 reactions and 3 genes.
The model file names no subsystems; reactions are grouped by the subsystem or pathway that their identifiers have in BiGG, VMH, KEGG or MetaCyc, so a group may be only a fragment of its pathway.

1. 3 Hydroxyacyl ACPCoA Transacylase
   (R)-3-Hydroxyoctanoyl-[acyl-carrier protein] + CoA <-> Acyl carrier protein + (R)-Hydroxyoctanoyl-CoA  (cytosol)

2. 3 hydroxyacyl Coa dehydratase   3R  3 hydroxyoctanoyl CoA
   (R)-Hydroxyoctanoyl-CoA <-> H2O + Trans-Oct-2-enoyl-CoA  (cytosol)
   Genes: k141_65_68

3. R hydroxy acyl CoA thioesterase  C80
   (R)-Hydroxyoctanoyl-CoA + H2O -> 3 hydroxyoctanoic acid + CoA + H+  (cytosol)

4. R 3 Hydroxyacid Acyl CoA Synthetase  C80
   3 hydroxyoctanoic acid + ATP + CoA -> (R)-Hydroxyoctanoyl-CoA + AMP + Diphosphate  (cytosol)
   Genes: k141_186_10

5. 3R  3 Hydroxyacyl CoANADP oxidoreductase, EC 1.1.1.36
   3-Oxooctanoyl-CoA + H+ + NADPH <-> (R)-Hydroxyoctanoyl-CoA + NADP+  (cytosol)
   Genes: k141_99_123

6. R 3 Hydroxyacid Acyl CoA Synthetase  C40
   ATP + (R)-3-Hydroxybutanoate + CoA -> (R)-3-Hydroxybutyryl-CoA + AMP + Diphosphate  (cytosol)
   Genes: k141_186_10

7. 3R  3 Hydroxyacyl CoANADP oxidoreductase, EC 1.1.1.36
   3-Oxodecanoyl-CoA + H+ + NADPH <-> (R)-Hydroxydecanoyl-CoA + NADP+  (cytosol)
   Genes: k141_99_123

8. 3 hydroxyacyl Coa dehydratase   3R  3 hydroxydecanoyl CoA
   (R)-Hydroxydecanoyl-CoA <-> Trans-Dec-2-enoyl-CoA + H2O  (cytosol)
   Genes: k141_65_68

9. R hydroxy acyl CoA thioesterase  C100
   (R)-Hydroxydecanoyl-CoA + H2O -> 3 hydroxydecanoic acid + CoA + H+  (cytosol)

10. R 3 Hydroxyacid Acyl CoA Synthetase  C100
   3 hydroxydecanoic acid + ATP + CoA -> (R)-Hydroxydecanoyl-CoA + AMP + Diphosphate  (cytosol)
   Genes: k141_186_10

11. R  Hydroxyacyl CoANADP oxidoreductase
   3-Oxododecanoyl-CoA + H+ + NADPH <-> (R)-3-Hydroxydodecanoyl-CoA + NADP+  (cytosol)
   Genes: k141_99_123

12. 3 hydroxyacyl Coa dehydratase   3R  3 hydroxydodecanoyl CoA
   (R)-3-Hydroxydodecanoyl-CoA <-> Trans-Dodec-2-enoyl-CoA + H2O  (cytosol)
   Genes: k141_65_68

13. R hydroxy acyl CoA thioesterase  C120
   (R)-3-Hydroxydodecanoyl-CoA + H2O -> 3 Hydroxydodecanoic acid + CoA + H+  (cytosol)

14. R 3 Hydroxyacid Acyl CoA Synthetase  C120
   3 Hydroxydodecanoic acid + ATP + CoA -> (R)-3-Hydroxydodecanoyl-CoA + AMP + Diphosphate  (cytosol)
   Genes: k141_186_10

15. R  Hydroxyacyl CoANADP oxidoreductase
   3 oxo 5Z dodedecenyl CoA + H+ + NADPH <-> (R)-Hydroxydodecanoyl-5-en-CoA + NADP+  (cytosol)
   Genes: k141_99_123

16. 3 hydroxyacyl Coa dehydratase   3R  3 hydroxy  5Z  dodedecenyl CoA
   (R)-Hydroxydodecanoyl-5-en-CoA <-> Trans cis dodedeca 2 5 dienoyl CoA + H2O  (cytosol)
   Genes: k141_65_68

17. R hydroxy acyl CoA thioesterase  C121
   (R)-Hydroxydodecanoyl-5-en-CoA + H2O -> 3 Hydroxydodecanoic 5 en acid + CoA + H+  (cytosol)

18. R 3 Hydroxyacid Acyl CoA Synthetase  C121
   3 Hydroxydodecanoic 5 en acid + ATP + CoA -> (R)-Hydroxydodecanoyl-5-en-CoA + AMP + Diphosphate  (cytosol)
   Genes: k141_186_10

19. R  Hydroxyacyl CoANADP oxidoreductase
   3 oxo 6Z dodedecenyl CoA + H+ + NADPH <-> 3 hydroxy 6Z dodedecenyl CoA + NADP+  (cytosol)
   Genes: k141_99_123

20. 3 hydroxyacyl Coa dehydratase   R  3 hydroxy  6Z  dodedecenyl CoA
   3 hydroxy 6Z dodedecenyl CoA <-> Trans cis dodedec 2 6 dienoyl CoA + H2O  (cytosol)
   Genes: k141_65_68

21. R hydroxy acyl CoA thioesterase  C121d6
   3 hydroxy 6Z dodedecenyl CoA + H2O -> 3 Hydroxydodecanoic 6 en acid + CoA + H+  (cytosol)

22. R 3 Hydroxyacid Acyl CoA Synthetase  C121d6
   3 Hydroxydodecanoic 6 en acid + ATP + CoA -> 3 hydroxy 6Z dodedecenyl CoA + AMP + Diphosphate  (cytosol)
   Genes: k141_186_10

23. 3R  3 Hydroxyacyl CoANADP oxidoreductase, EC 1.1.1.36
   3-Oxotetradecanoyl-CoA + H+ + NADPH <-> (R)-3-hydroxytetradecanoyl-coa + NADP+  (cytosol)
   Genes: k141_99_123

24. 3 hydroxyacyl Coa dehydratase   3R  3 hydroxytetradecanoyl CoA
   (R)-3-hydroxytetradecanoyl-coa <-> H2O + Trans-Tetradec-2-enoyl-CoA  (cytosol)
   Genes: k141_65_68

25. R hydroxy acyl CoA thioesterase  C140
   (R)-3-hydroxytetradecanoyl-coa + H2O -> 3 Hydroxytetradecanoic acid + CoA + H+  (cytosol)

26. R 3 Hydroxyacid Acyl CoA Synthetase  C140
   3 Hydroxytetradecanoic acid + ATP + CoA -> (R)-3-hydroxytetradecanoyl-coa + AMP + Diphosphate  (cytosol)
   Genes: k141_186_10

27. R  Hydroxyacyl CoANADP oxidoreductase
   3 oxo 5Z tetradecenyl CoA + H+ + NADPH <-> 3 hydroxy 5Z tetradecenyl CoA + NADP+  (cytosol)
   Genes: k141_99_123

28. 3 hydroxyacyl Coa dehydratase   3R  3 hydroxy  5Z  tetradecenyl CoA
   3 hydroxy 5Z tetradecenyl CoA <-> H2O + Trans cis tetradeca 2 5 dienoyl CoA  (cytosol)
   Genes: k141_65_68

29. R hydroxy acyl CoA thioesterase  C141
   3 hydroxy 5Z tetradecenyl CoA + H2O -> 3 hydroxy 5Z tetradecenic acid + CoA + H+  (cytosol)

30. R 3 Hydroxyacid Acyl CoA Synthetase  C141
   3 hydroxy 5Z tetradecenic acid + ATP + CoA -> 3 hydroxy 5Z tetradecenyl CoA + AMP + Diphosphate  (cytosol)
   Genes: k141_186_10

31. R  Hydroxyacyl CoANADP oxidoreductase
   3 oxo 7Z tetradecenyl CoA + H+ + NADPH <-> (R)-3-hydroxy-cis-myristol-7-eoyl-CoA + NADP+  (cytosol)
   Genes: k141_99_123

32. 3 hydroxyacyl Coa dehydratase   3R  3 hydroxy  7Z  tetradecenyl CoA
   (R)-3-hydroxy-cis-myristol-7-eoyl-CoA <-> H2O + Trans cis tetradeca 2 7 dienoyl CoA  (cytosol)
   Genes: k141_65_68

33. R hydroxy acyl CoA thioesterase  C141
   (R)-3-hydroxy-cis-myristol-7-eoyl-CoA + H2O -> 3 hydroxy cis myristol 7 en + CoA + H+  (cytosol)

34. R 3 Hydroxyacid Acyl CoA Synthetase  C141
   3 hydroxy cis myristol 7 en + ATP + CoA -> (R)-3-hydroxy-cis-myristol-7-eoyl-CoA + AMP + Diphosphate  (cytosol)
   Genes: k141_186_10

35. R  Hydroxyacyl CoANADP oxidoreductase
   3 oxo 5Z 8Z tetradec dienyl CoA + H+ + NADPH <-> 3 hydroxy 5Z 8Z tetradecedienyl CoA + NADP+  (cytosol)
   Genes: k141_99_123

36. 3 hydroxyacyl Coa dehydratase   3R  3 hydroxy 5Z 8Z  tetradecedienyl CoA
   3 hydroxy 5Z 8Z tetradecedienyl CoA <-> H2O + Trans cis cis tetradec 2 5 8 trienoyl CoA  (cytosol)
   Genes: k141_65_68

37. R hydroxy acyl CoA thioesterase  C142
   3 hydroxy 5Z 8Z tetradecedienyl CoA + H2O -> 3 hydroxy 5Z 8Z tetradecedienic acid + CoA + H+  (cytosol)

38. R 3 Hydroxyacid Acyl CoA Synthetase  C142
   3 hydroxy 5Z 8Z tetradecedienic acid + ATP + CoA -> 3 hydroxy 5Z 8Z tetradecedienyl CoA + AMP + Diphosphate  (cytosol)
   Genes: k141_186_10

39. 3R  3 Hydroxyacyl CoANADP oxidoreductase, EC 1.1.1.36
   3-Oxohexanoyl-CoA + H+ + NADPH <-> (R)-Hydroxyhexanoyl-CoA + NADP+  (cytosol)
   Genes: k141_99_123

40. 3 hydroxyacyl Coa dehydratase   3R  3 hydroxyhexanoyl CoA
   (R)-Hydroxyhexanoyl-CoA <-> H2O + Trans-Hex-2-enoyl-CoA  (cytosol)
   Genes: k141_65_68

41. R hydroxy acyl CoA thioesterase  C60
   (R)-Hydroxyhexanoyl-CoA + H2O -> 3 hydroxyhexanoic acid + CoA + H+  (cytosol)

42. R 3 Hydroxyacid Acyl CoA Synthetase  C60
   3 hydroxyhexanoic acid + ATP + CoA -> (R)-Hydroxyhexanoyl-CoA + AMP + Diphosphate  (cytosol)
   Genes: k141_186_10

43. 3R  3 Hydroxyacyl CoANADP oxidoreductase
   3 oxoheptanoyl CoA + H+ + NADPH <-> 3 Hydroxyheptanoyl CoA + NADP+  (cytosol)
   Genes: k141_99_123

44. 3 hydroxyacyl Coa dehydratase   3R  3 hydroxyheptanoyl CoA
   3 Hydroxyheptanoyl CoA <-> H2O + Hep 2 enoyl CoA  (cytosol)
   Genes: k141_65_68

45. R hydroxy acyl CoA thioesterase  C70
   3 Hydroxyheptanoyl CoA + H2O -> 3 hydroxyheptanoic acid + CoA + H+  (cytosol)

46. R 3 Hydroxyacid Acyl CoA Synthetase  C70
   3 hydroxyheptanoic acid + ATP + CoA -> 3 Hydroxyheptanoyl CoA + AMP + Diphosphate  (cytosol)
   Genes: k141_186_10

47. 3R  3 Hydroxyacyl CoANADP oxidoreductase
   3 Oxononanoyl CoA + H+ + NADPH <-> 3 Hydroxynonanoyl CoA + NADP+  (cytosol)
   Genes: k141_99_123

48. 3 hydroxyacyl Coa dehydratase   3R  3 hydroxynonanoyl CoA
   3 Hydroxynonanoyl CoA <-> H2O + Nona 2 enoyl CoA  (cytosol)
   Genes: k141_65_68

49. R hydroxy acyl CoA thioesterase  C90
   3 Hydroxynonanoyl CoA + H2O -> 3 hydroxynonanoic acid + CoA + H+  (cytosol)

50. R 3 Hydroxyacid Acyl CoA Synthetase  C90
   3 hydroxynonanoic acid + ATP + CoA -> 3 Hydroxynonanoyl CoA + AMP + Diphosphate  (cytosol)
   Genes: k141_186_10

51. R  Hydroxyacyl CoANADP oxidoreductase
   3 Oxophenyldecanoyl CoA + H+ + NADPH <-> 3 Hydroxyphenyldecanoyl CoA + NADP+  (cytosol)
   Genes: k141_99_123

52. 3 hydroxyacyl Coa dehydratase   3R  3 hydroxyphenyldecanoyl CoA
   3 Hydroxyphenyldecanoyl CoA <-> H2O + Phenyl deca 2 enoyl CoA  (cytosol)
   Genes: k141_65_68

53. R hydroxy phenyl acyl CoA thioesterase  Phenyl C100
   3 Hydroxyphenyldecanoyl CoA + H2O -> 3 Hydroxy 10 phenyldecanoic acid + CoA + H+  (cytosol)

54. R 3 Hydroxyacid Acyl CoA Synthetase  Phenyl C100
   3 Hydroxy 10 phenyldecanoic acid + ATP + CoA -> 3 Hydroxyphenyldecanoyl CoA + AMP + Diphosphate  (cytosol)
   Genes: k141_186_10

55. R  Hydroxyacyl CoANADP oxidoreductase
   3 Oxophenylbutanoyl CoA + H+ + NADPH <-> 3 Hydroxyphenylbutanoyl CoA + NADP+  (cytosol)
   Genes: k141_99_123

56. 3 hydroxyacyl Coa dehydratase   3R  3 hydroxyphenylbutanoyl CoA
   3 Hydroxyphenylbutanoyl CoA <-> H2O + 4 Phenyl but 2 enoyl CoA  (cytosol)
   Genes: k141_65_68

57. R hydroxy phenyl acyl CoA thioesterase  Phenyl C40
   3 Hydroxyphenylbutanoyl CoA + H2O -> 3 Hydroxyphenylbutanoic acid + CoA + H+  (cytosol)

58. R 3 Hydroxyacid Acyl CoA Synthetase  Phenyl C40
   3 Hydroxyphenylbutanoic acid + ATP + CoA -> 3 Hydroxyphenylbutanoyl CoA + AMP + Diphosphate  (cytosol)
   Genes: k141_186_10

59. R  Hydroxyacyl CoANADP oxidoreductase
   3 Oxophenylpentanoyl CoA + H+ + NADPH <-> 3 Hydroxyphenylpentanoyl CoA + NADP+  (cytosol)
   Genes: k141_99_123

60. 3 hydroxyacyl Coa dehydratase   3R  3 hydroxyphenylpentanoyl CoA
   3 Hydroxyphenylpentanoyl CoA <-> H2O + Phenyl pent 2 enoyl CoA  (cytosol)
   Genes: k141_65_68

61. R hydroxy phenyl acyl CoA thioesterase  Phenyl C50
   3 Hydroxyphenylpentanoyl CoA + H2O -> 3 Hydroxy 5 phenylpentanoic acic + CoA + H+  (cytosol)

62. R 3 Hydroxyacid Acyl CoA Synthetase  Phenyl C50
   3 Hydroxy 5 phenylpentanoic acic + ATP + CoA -> 3 Hydroxyphenylpentanoyl CoA + AMP + Diphosphate  (cytosol)
   Genes: k141_186_10

63. R  Hydroxyacyl CoANADP oxidoreductase
   3 Oxophenylhexanoyl CoA + H+ + NADPH <-> 3 Hydroxyphenylhexanoyl CoA + NADP+  (cytosol)
   Genes: k141_99_123

64. 3 hydroxyacyl Coa dehydratase   3R  3 hydroxyphenylhexanoyl CoA
   3 Hydroxyphenylhexanoyl CoA <-> H2O + Phenyl hexa 2 enoyl CoA  (cytosol)
   Genes: k141_65_68

65. R hydroxy phenyl acyl CoA thioesterase  Phenyl C60
   3 Hydroxyphenylhexanoyl CoA + H2O -> 3 Hydroxy 6 phenylhexanoic acid + CoA + H+  (cytosol)

66. R 3 Hydroxyacid Acyl CoA Synthetase  Phenyl C60
   3 Hydroxy 6 phenylhexanoic acid + ATP + CoA -> 3 Hydroxyphenylhexanoyl CoA + AMP + Diphosphate  (cytosol)
   Genes: k141_186_10

67. R  Hydroxyacyl CoANADP oxidoreductase
   3 Oxophenylheptanoyl CoA + H+ + NADPH <-> 3 Hydroxyphenylheptanoyl CoA + NADP+  (cytosol)
   Genes: k141_99_123

68. 3 hydroxyacyl Coa dehydratase   3R  3 hydroxyphenylheptanoyl CoA
   3 Hydroxyphenylheptanoyl CoA <-> H2O + Phenyl hepta 2 enoyl CoA  (cytosol)
   Genes: k141_65_68

69. R hydroxy phenyl acyl CoA thioesterase  Phenyl C70
   3 Hydroxyphenylheptanoyl CoA + H2O -> 3 Hydroxy 7 phenylheptanoic acid + CoA + H+  (cytosol)

70. R 3 Hydroxyacid Acyl CoA Synthetase  Phenyl C70
   3 Hydroxy 7 phenylheptanoic acid + ATP + CoA -> 3 Hydroxyphenylheptanoyl CoA + AMP + Diphosphate  (cytosol)
   Genes: k141_186_10

71. R  Hydroxyacyl CoANADP oxidoreductase
   3 Oxophenyloctanoyl CoA + H+ + NADPH <-> 3 Hydroxyphenyloctanoyl CoA + NADP+  (cytosol)
   Genes: k141_99_123

72. 3 hydroxyacyl Coa dehydratase   3R  3 hydroxyphenyloctanoyl CoA
   3 Hydroxyphenyloctanoyl CoA <-> H2O + Phenyl octa 2 enoyl CoA  (cytosol)
   Genes: k141_65_68

73. R hydroxy phenyl acyl CoA thioesterase  Phenyl C80
   3 Hydroxyphenyloctanoyl CoA + H2O -> 3 Hydroxy 8 phenyloctanoic acid + CoA + H+  (cytosol)

74. R 3 Hydroxyacid Acyl CoA Synthetase  Phenyl C80
   3 Hydroxy 8 phenyloctanoic acid + ATP + CoA -> 3 Hydroxyphenyloctanoyl CoA + AMP + Diphosphate  (cytosol)
   Genes: k141_186_10

75. R  Hydroxyacyl CoANADP oxidoreductase
   3 Oxophenylnonanoyl CoA + H+ + NADPH <-> 3 Hydroxyphenylnonanoyl CoA + NADP+  (cytosol)
   Genes: k141_99_123

76. 3 hydroxyacyl Coa dehydratase   3R  3 hydroxyphenylnonanoyl CoA
   3 Hydroxyphenylnonanoyl CoA <-> H2O + Phenyl nona 2 enoyl CoA  (cytosol)
   Genes: k141_65_68

77. R hydroxy phenyl acyl CoA thioesterase  Phenyl C90
   3 Hydroxyphenylnonanoyl CoA + H2O -> 3 Hydroxy 9 phenylnonanoic acid + CoA + H+  (cytosol)

78. R 3 Hydroxyacid Acyl CoA Synthetase  Phenyl C90
   3 Hydroxy 9 phenylnonanoic acid + ATP + CoA -> 3 Hydroxyphenylnonanoyl CoA + AMP + Diphosphate  (cytosol)
   Genes: k141_186_10

79. R  Hydroxyacyl CoANADP oxidoreductase
   3 Oxo 6 acetylthiohexanoyl CoA + H+ + NADPH <-> 3 Hydroxy 6 acetylthiohexanoyl CoA + NADP+  (cytosol)
   Genes: k141_99_123

80. 3 hydroxyacyl Coa dehydratase   3R  3 hydroxy 6 acetylthiohexanoyl CoA
   3 Hydroxy 6 acetylthiohexanoyl CoA <-> 6 acetylthiohex 2 enoyl CoA + H2O  (cytosol)
   Genes: k141_65_68

81. R hydroxy acetylthio acyl CoA thioesterase  Acetylthio C60
   3 Hydroxy 6 acetylthiohexanoyl CoA + H2O -> 3 Hydroxy 6acetylthiohexanoic acid + CoA + H+  (cytosol)

82. R 3 Hydroxyacid Acyl CoA Synthetase  Acetylthio C60
   3 Hydroxy 6acetylthiohexanoic acid + ATP + CoA -> 3 Hydroxy 6 acetylthiohexanoyl CoA + AMP + Diphosphate  (cytosol)
   Genes: k141_186_10

83. R 3 Hydroxyacid Acyl CoA Synthetase  C101
   3 Hydroxy 4Z decenic acid + ATP + CoA -> 3 Hydroxy 4Z decenoyl CoA + AMP + Diphosphate  (cytosol)
   Genes: k141_186_10

84. 3 hydroxyacyl Coa dehydratase   R  3 hydroxy  4Z  decenyl CoA
   3 Hydroxy 4Z decenoyl CoA <-> 2 trans 4 cis decadienoyl CoA + H2O  (cytosol)
   Genes: k141_65_68

85. R hydroxy phenyl acyl CoA thioesterase  C101
   3 Hydroxy 4Z decenoyl CoA + H2O -> 3 Hydroxy 4Z decenic acid + CoA + H+  (cytosol)

86. R 3 Hydroxyacid Acyl CoA Synthetase  C160
   3 Hydroxyhexadecanoic acid + ATP + CoA -> 3 Hydroxyhexadecanoyl CoA + AMP + Diphosphate  (cytosol)
   Genes: k141_186_10

87. 3 hydroxyacyl Coa dehydratase   3R  3 hydroxyhexadecanoyl CoA
   3 Hydroxyhexadecanoyl CoA <-> H2O + Trans-Hexadec-2-enoyl-CoA  (cytosol)
   Genes: k141_65_68

88. R hydroxy acyl CoA thioesterase  C160
   3 Hydroxyhexadecanoyl CoA + H2O -> 3 Hydroxyhexadecanoic acid + CoA + H+  (cytosol)

89. R 3 Hydroxyacid Acyl CoA Synthetase  C50
   3 Hydroxypentanoic acid + ATP + CoA -> 3 Hydroxpypentoyl CoA + AMP + Diphosphate  (cytosol)
   Genes: k141_186_10

90. 3 hydroxyacyl Coa dehydratase   3R  3 hydroxypentanoyl CoA
   3 Hydroxpypentoyl CoA <-> H2O + Pent-2-enoyl-CoA  (cytosol)
   Genes: k141_65_68

91. R hydroxy acyl CoA thioesterase  C50
   3 Hydroxpypentoyl CoA + H2O -> 3 Hydroxypentanoic acid + CoA + H+  (cytosol)

92. R 3 Hydroxyacid Acyl CoA Synthetase  Acetylthio C40
   3 Hydroxy 4 acetylthiobutanoic acid + ATP + CoA -> 3 Hydroxy 4 acetylthiobutanyl CoA + AMP + Diphosphate  (cytosol)
   Genes: k141_186_10

93. 3 hydroxyacyl Coa dehydratase   3R  3 hydroxy 4 acetylthiobutanoyl CoA
   3 Hydroxy 4 acetylthiobutanyl CoA <-> 4 acetylthiobut 2 enoyl CoA + H2O  (cytosol)
   Genes: k141_65_68

94. R hydroxy acetylthio acyl CoA thioesterase  Acetylthio C40
   3 Hydroxy 4 acetylthiobutanyl CoA + H2O -> 3 Hydroxy 4 acetylthiobutanoic acid + CoA + H+  (cytosol)